One subsystem of SRR9205921.asm1 (Gibbons-Lab/2021_microbiome_course_data), a genome-scale metabolic model of an organism or community that the file does not name: 16 reactions and 25 genes.
The model file names no subsystems; reactions are grouped by the subsystem or pathway that their identifiers have in BiGG, VMH, KEGG or MetaCyc, so a group may be only a fragment of its pathway.

1. 3-sulfino-alanine transaminase (irreversible), EC 2.6.1.1
   3-Sulfino-L-alanine + 2-Oxoglutarate + H+ ⇌ 3-Sulfinopyruvate + L-Glutamate  (cytosol)
   Genes: k141_47_80 or k141_55_8
   MetaNetX MNXR94980

2. Alanyl aminopeptidase (cys-gly), EC 3.4.11.1, 3.4.11.2, 3.4.11.23, 3.4.13.-, 3.4.13.18
   Cys Gly + H2O → L-Cysteine + Glycine  (cytosol)
   Genes: k141_138_67 or k141_34_39 or k141_66_145 or k141_79_17 or (k141_139_69 and k141_75_180)
   Rhea 28783, 28784; KEGG R00899; MetaNetX MNXR95828

3. Cysteine Desulfhydrase, EC 4.4.1.1, 4.4.1.28, 4.4.1.8
   L-Cysteine + H2O → Hydrogen sulfide + Ammonium + Pyruvate  (cytosol)
   Genes: k141_2_43 or k141_66_87 or k141_79_43 or k141_88_29
   Rhea 24931, 24932; KEGG R00782; MetaNetX MNXR96994

4. Cysteine synthase, EC 2.5.1.47, 2.5.1.65
   O-Acetyl-L-serine + Hydrogen sulfide → Acetate + L-Cysteine + H+  (cytosol)
   Genes: k141_49_8 or k141_66_87 or k141_69_37
   Rhea 14829, 14830; KEGG R00897; MetaNetX MNXR97007

5. Cysteine transaminase, EC 2.6.1.1, 2.6.1.3
   2-Oxoglutarate + L-Cysteine → L-Glutamate + Mercaptopyruvate  (cytosol)
   Genes: k141_47_80 or k141_55_8
   Rhea 17441, 17442; KEGG R00895, R00896; MetaNetX MNXR96990

6. Cysteine synthase, EC 2.5.1.47, 2.5.1.65
   O-Acetyl-L-serine + Hydrogen sulfide → Acetate + L-Cysteine + H+  (cytosol)
   Genes: k141_69_37
   Rhea 14829, 14830; KEGG R00897; MetaNetX MNXR97007

7. ASPA2
   3-Sulfino-L-alanine + 2-Oxoglutarate + H+ → 3-Sulfinopyruvate + L-Glutamate  (cytosol)
   Genes: k141_47_80

8. Sulfate adenyltransferase, EC 2.7.7.4
   ATP + GTP + H2O + Sulfate → Adenosine 5'-phosphosulfate + GDP + Phosphate + Diphosphate  (cytosol)
   Genes: k141_135_3 and k141_135_4
   MetaNetX MNXR104241

9. Adenylyl-sulfate kinase, EC 2.7.1.25
   Adenosine 5'-phosphosulfate + ATP → ADP + H+ + 3'-Phosphoadenylyl sulfate  (cytosol)
   Genes: k141_135_3 or k141_135_5 or (k141_135_3 and k141_135_4)
   Rhea 24152, 24153; KEGG R00509; MetaNetX MNXR95159

10. Phosphoadenylyl-sulfate reductase (thioredoxin), EC 1.8.4.8
   3'-Phosphoadenylyl sulfate + Reduced thioredoxin → 2 H+ + Adenosine 3',5'-bisphosphate + Sulfite + Oxidized thioredoxin  (cytosol)
   Genes: k141_44_13 or k141_86_27 or k141_88_20
   KEGG R02021; MetaNetX MNXR102376

11. 3',5'-bisphosphate nucleotidase, EC 3.1.3.7, 3.1.3.97
   H2O + Adenosine 3',5'-bisphosphate → AMP + Phosphate  (cytosol)
   Genes: k141_135_7
   Rhea 10040, 10041; KEGG R00188; MetaNetX MNXR96321

12. Sulfite reductase (NADPH2), EC 1.8.1.2
   5 H+ + 3 NADPH + Sulfite → 3 H2O + Hydrogen sulfide + 3 NADP+  (cytosol)
   Genes: k141_120_2 or k141_79_94
   Rhea 13801, 13802; KEGG R00858; MetaNetX MNXR104650

13. Serine O-acetyltransferase, EC 2.3.1.30
   Acetyl-CoA + L-Serine ⇌ O-Acetyl-L-serine + CoA  (cytosol)
   Genes: k141_69_36 or k141_84_43
   Rhea 24560, 24561; KEGG R00586; MetaNetX MNXR104275

14. Cysteine synthase  Thiosulfate, EC 2.5.1.47, 2.5.1.49, 4.2.99.8
   O-Acetyl-L-serine + Reduced thioredoxin + Thiosulfate → Acetate + L-Cysteine + H+ + Sulfite + Oxidized thioredoxin  (cytosol)
   Genes: k141_66_87 or k141_69_37
   KEGG R04859; MetaNetX MNXR95636

15. O-acetyl-L-serine sulfhydrylase, EC 2.5.1.47
   O-Acetyl-L-serine + Thiosulfate → Acetate + S-Sulfo-L-cysteine  (cytosol)
   Genes: k141_69_37 or k141_79_43
   Rhea 30891, 30892; KEGG R03132; MetaNetX MNXR95415

16. S-sulfo-L-cysteine sulfite lyase
   2 Reduced glutathione + S-Sulfo-L-cysteine → L-Cysteine + Oxidized glutathione + H+ + Sulfite  (cytosol)
   MetaNetX MNXR104299

Genes: k141_47_80, k141_55_8, k141_135_3, k141_135_5, k141_135_4, k141_66_87, k141_69_37, k141_138_67, k141_34_39, k141_66_145, k141_79_17, k141_139_69, k141_75_180, k141_135_7, k141_2_43, k141_79_43, k141_88_29, k141_49_8, k141_44_13, k141_86_27, k141_88_20, k141_69_36, k141_84_43, k141_120_2, k141_79_94

Subsystem: Cysteine Metabolism